One subsystem of AGORA 1.03 Lactobacillus casei casei BL23, a genome-scale metabolic model of Lactobacillus casei casei BL23: 9 reactions and 5 genes.

reaction | equation | compartment | EC | gene rule | PMID
acetyl-CoA C-acyltransferase (butanoyl-CoA) (r) | Acetyl-CoA + Butanoyl-CoA <-> 3-Oxohexanoyl-CoA + Coenzyme A | cytosol | 2.3.1.16, 2.3.1.9 | 543734.4.peg.1908 or 543734.4.peg.1908 | -
acetyl-CoA C-acyltransferase (hexanoyl-CoA) (r) | Acetyl-CoA + Hexanoyl-CoA (n-C6:0CoA) <-> 3-Oxooctanoyl-CoA + Coenzyme A | cytosol | 2.3.1.9 | 543734.4.peg.1908 | -
acetyl-CoA C-acyltransferase (octanoyl-CoA) (r) | Acetyl-CoA + Octanoyl-CoA (n-C8:0CoA) <-> 3-Oxodecanoyl-CoA + Coenzyme A | cytosol | 2.3.1.16, 2.3.1.9 | 543734.4.peg.1908 | -
acetyl-CoA C-acyltransferase (decanoyl-CoA) (r) | Acetyl-CoA + Decanoyl-CoA (n-C10:0CoA) <-> 3-Oxododecanoyl-CoA + Coenzyme A | cytosol | 2.3.1.9 | 543734.4.peg.1908 | -
acetyl-CoA C-acyltransferase (dodecanoyl-CoA) (r) | Acetyl-CoA + Dodecanoyl-CoA (n-C12:0CoA) <-> 3-Oxotetradecanoyl-CoA + Coenzyme A | cytosol | 2.3.1.16, 2.3.1.9 | 543734.4.peg.1908 | -
acetyl-CoA C-acyltransferase (tetradecanoyl-CoA) (r) | Acetyl-CoA + Tetradecanoyl-CoA (n-C14:0CoA) <-> 3-oxopalmitoyl-CoA(4-) + Coenzyme A | cytosol | 2.3.1.155, 2.3.1.16, 2.3.1.9 | 543734.4.peg.1908 | -
Acetyl Coenzyme A Carboxylase | Acetyl-CoA + ATP + Bicarbonate -> ADP + proton + Malonyl-CoA + hydrogenphosphate | cytosol | 6.4.1.2 | 543734.4.peg.1978 | -
Malonyl Coenzyme A-Acp Transacylase | acyl carrier protein + Malonyl-CoA <-> Coenzyme A + Malonyl-[acyl-carrier protein] | cytosol | 2.3.1.-, 2.3.1.0, 2.3.1.39 | 543734.4.peg.2183 | -
Acetyl Coenzyme A Acp Transacylase | acyl carrier protein + Acetyl-CoA <-> Acetyl-ACP + Coenzyme A | cytosol | 2.3.1.-, 2.3.1.179, 2.3.1.180 | 543734.4.peg.2181 and 543734.4.peg.2186 | -

Genes: 543734.4.peg.1908, 543734.4.peg.1978, 543734.4.peg.2181, 543734.4.peg.2186, 543734.4.peg.2183

Subsystem: Fatty acid oxidation